One subsystem of model_r7 (LabFisUFV/lista-GEM), a genome-scale metabolic model of an organism or community that the file does not name: 958 reactions and 207 genes (part 4 of 6).
The model file names no subsystems; reactions are grouped by the subsystem or pathway that their identifiers have in BiGG, VMH, KEGG or MetaCyc, so a group may be only a fragment of its pathway.

529. phosphate transport, mitochondrion-mitochondrial membrane
   phosphate [mitochondrion] <=> phosphate [mitochondrial membrane]
   Note: Modeling reaction required for intercellular transport, gene unknown

530. diphosphate transport, mitochondrion-mitochondrial membrane
   diphosphate [mitochondrion] <=> diphosphate [mitochondrial membrane]
   Note: Modeling reaction required for intercellular transport, gene unknown

531. phosphatidylcholine transport, ER membrane-cytoplasm
   phosphatidylcholine backbone [endoplasmic reticulum membrane] <=> phosphatidylcholine backbone [cytoplasm]
   Note: Modeling reaction required for intercellular transport, gene unknown

532. phosphatidylethanolamine transport, ER membrane-cytoplasm
   phosphatidylethanolamine backbone [endoplasmic reticulum membrane] <=> phosphatidylethanolamine backbone [cytoplasm]
   Note: Modeling reaction required for intercellular transport, gene unknown

533. triglyceride transport, ER membrane-cytoplasm
   triglyceride backbone [endoplasmic reticulum membrane] <=> triglyceride backbone [cytoplasm]
   Note: Modeling reaction required for intercellular transport, gene unknown

534. heme a transport
   heme a [mitochondrion] <=> heme a [cytoplasm]
   Note: Modeling reaction required for intercellular transport, gene unknown

535. fatty acyl-CoA transport via ABC system (C18:3)
   ATP [cytoplasm] + H2O [cytoplasm] + linolenoyl-CoA [cytoplasm] => linolenoyl-CoA [peroxisome] + ADP [cytoplasm] + H+ [cytoplasm] + phosphate [cytoplasm]
   Note: Modeling reaction required for intercellular transport, gene unknown

536. 1-acylglycerophosphocholine (16:0) transport, ER membrane-lipid particle
   1-acylglycerophosphocholine (16:0) [endoplasmic reticulum membrane] <=> 1-acylglycerophosphocholine (16:0) [lipid particle]

537. 1-acylglycerophosphocholine (18:0) transport, ER membrane-lipid particle
   1-acylglycerophosphocholine (18:0) [endoplasmic reticulum membrane] <=> 1-acylglycerophosphocholine (18:0) [lipid particle]

538. 1-acylglycerophosphoethanolamine (16:0) transport, ER membrane-lipid particle
   1-acylglycerophosphoethanolamine (16:0) [endoplasmic reticulum membrane] <=> 1-acylglycerophosphoethanolamine (16:0) [lipid particle]

539. 1-acylglycerophosphoethanolamine (18:0) transport, ER membrane-lipid particle
   1-acylglycerophosphoethanolamine (18:0) [endoplasmic reticulum membrane] <=> 1-acylglycerophosphoethanolamine (18:0) [lipid particle]

540. 1-monoglyceride (16:0) transport, ER membrane-lipid particle
   1-monoglyceride (16:0) [endoplasmic reticulum membrane] <=> 1-monoglyceride (16:0) [lipid particle]

541. 1-monoglyceride (18:0) transport, ER membrane-lipid particle
   1-monoglyceride (18:0) [endoplasmic reticulum membrane] <=> 1-monoglyceride (18:0) [lipid particle]

542. 1-monoglyceride (16:0) transport, ER membrane-vacuolar membrane
   1-monoglyceride (16:0) [endoplasmic reticulum membrane] <=> 1-monoglyceride (16:0) [vacuolar membrane]

543. 1-monoglyceride (18:0) transport, ER membrane-vacuolar membrane
   1-monoglyceride (18:0) [endoplasmic reticulum membrane] <=> 1-monoglyceride (18:0) [vacuolar membrane]

544. 1-phosphatidyl-1D-myo-inositol (1-16:0, 2-18:1) transport, ER membrane-cytoplasm
   1-phosphatidyl-1D-myo-inositol (1-16:0, 2-18:1) [endoplasmic reticulum membrane] <=> 1-phosphatidyl-1D-myo-inositol (1-16:0, 2-18:1) [cytoplasm]

545. 1-phosphatidyl-1D-myo-inositol (1-16:0, 2-18:2) transport, ER membrane-cytoplasm
   1-phosphatidyl-1D-myo-inositol (1-16:0, 2-18:2) [endoplasmic reticulum membrane] <=> 1-phosphatidyl-1D-myo-inositol (1-16:0, 2-18:2) [cytoplasm]

546. 1-phosphatidyl-1D-myo-inositol (1-16:0, 2-18:3) transport, ER membrane-cytoplasm
   1-phosphatidyl-1D-myo-inositol (1-16:0, 2-18:3) [endoplasmic reticulum membrane] <=> 1-phosphatidyl-1D-myo-inositol (1-16:0, 2-18:3) [cytoplasm]

547. 1-phosphatidyl-1D-myo-inositol (1-18:0, 2-18:1) transport, ER membrane-cytoplasm
   1-phosphatidyl-1D-myo-inositol (1-18:0, 2-18:1) [endoplasmic reticulum membrane] <=> 1-phosphatidyl-1D-myo-inositol (1-18:0, 2-18:1) [cytoplasm]

548. 1-phosphatidyl-1D-myo-inositol (1-18:0, 2-18:2) transport, ER membrane-cytoplasm
   1-phosphatidyl-1D-myo-inositol (1-18:0, 2-18:2) [endoplasmic reticulum membrane] <=> 1-phosphatidyl-1D-myo-inositol (1-18:0, 2-18:2) [cytoplasm]

549. 1-phosphatidyl-1D-myo-inositol (1-18:0, 2-18:3) transport, ER membrane-cytoplasm
   1-phosphatidyl-1D-myo-inositol (1-18:0, 2-18:3) [endoplasmic reticulum membrane] <=> 1-phosphatidyl-1D-myo-inositol (1-18:0, 2-18:3) [cytoplasm]

550. 1-phosphatidyl-1D-myo-inositol (1-16:0, 2-16:1) transport, ER membrane-cytoplasm
   1-phosphatidyl-1D-myo-inositol (1-16:0, 2-16:1) [endoplasmic reticulum membrane] <=> 1-phosphatidyl-1D-myo-inositol (1-16:0, 2-16:1) [cytoplasm]

551. 1-phosphatidyl-1D-myo-inositol (1-18:0, 2-16:1) transport, ER membrane-cytoplasm
   1-phosphatidyl-1D-myo-inositol (1-18:0, 2-16:1) [endoplasmic reticulum membrane] <=> 1-phosphatidyl-1D-myo-inositol (1-18:0, 2-16:1) [cytoplasm]

552. 1-phosphatidyl-1D-myo-inositol (1-16:0, 2-18:1) transport, ER membrane-cell envelope
   1-phosphatidyl-1D-myo-inositol (1-16:0, 2-18:1) [endoplasmic reticulum membrane] <=> 1-phosphatidyl-1D-myo-inositol (1-16:0, 2-18:1) [cell envelope]

553. 1-phosphatidyl-1D-myo-inositol (1-16:0, 2-18:2) transport, ER membrane-cell envelope
   1-phosphatidyl-1D-myo-inositol (1-16:0, 2-18:2) [endoplasmic reticulum membrane] <=> 1-phosphatidyl-1D-myo-inositol (1-16:0, 2-18:2) [cell envelope]

554. 1-phosphatidyl-1D-myo-inositol (1-16:0, 2-18:3) transport, ER membrane-cell envelope
   1-phosphatidyl-1D-myo-inositol (1-16:0, 2-18:3) [endoplasmic reticulum membrane] <=> 1-phosphatidyl-1D-myo-inositol (1-16:0, 2-18:3) [cell envelope]

555. 1-phosphatidyl-1D-myo-inositol (1-18:0, 2-18:1) transport, ER membrane-cell envelope
   1-phosphatidyl-1D-myo-inositol (1-18:0, 2-18:1) [endoplasmic reticulum membrane] <=> 1-phosphatidyl-1D-myo-inositol (1-18:0, 2-18:1) [cell envelope]

556. 1-phosphatidyl-1D-myo-inositol (1-18:0, 2-18:2) transport, ER membrane-cell envelope
   1-phosphatidyl-1D-myo-inositol (1-18:0, 2-18:2) [endoplasmic reticulum membrane] <=> 1-phosphatidyl-1D-myo-inositol (1-18:0, 2-18:2) [cell envelope]

557. 1-phosphatidyl-1D-myo-inositol (1-18:0, 2-18:3) transport, ER membrane-cell envelope
   1-phosphatidyl-1D-myo-inositol (1-18:0, 2-18:3) [endoplasmic reticulum membrane] <=> 1-phosphatidyl-1D-myo-inositol (1-18:0, 2-18:3) [cell envelope]

558. 1-phosphatidyl-1D-myo-inositol (1-16:0, 2-16:1) transport, ER membrane-cell envelope
   1-phosphatidyl-1D-myo-inositol (1-16:0, 2-16:1) [endoplasmic reticulum membrane] <=> 1-phosphatidyl-1D-myo-inositol (1-16:0, 2-16:1) [cell envelope]

559. 1-phosphatidyl-1D-myo-inositol (1-18:0, 2-16:1) transport, ER membrane-cell envelope
   1-phosphatidyl-1D-myo-inositol (1-18:0, 2-16:1) [endoplasmic reticulum membrane] <=> 1-phosphatidyl-1D-myo-inositol (1-18:0, 2-16:1) [cell envelope]

560. 1-phosphatidyl-1D-myo-inositol (1-16:0, 2-18:1) transport, ER membrane-Golgi membrane
   1-phosphatidyl-1D-myo-inositol (1-16:0, 2-18:1) [endoplasmic reticulum membrane] <=> 1-phosphatidyl-1D-myo-inositol (1-16:0, 2-18:1) [Golgi membrane]

561. IPC synthase (PI (1-16:0, 2-18:1) ceramide-1 (C24))
   1-phosphatidyl-1D-myo-inositol (1-16:0, 2-18:1) [Golgi membrane] + ceramide-1 (C24) [Golgi] => inositol-P-ceramide A (C24) [Golgi] + diglyceride (1-16:0, 2-18:1) [Golgi membrane]
   Genes: ODQ72194.1 and ODQ75467.1

562. IPC transport
   inositol-P-ceramide A (C24) [Golgi] <=> inositol-P-ceramide A (C24) [endoplasmic reticulum]
   Note: Modeling reaction required for intercellular transport, gene unknown

563. diglyceride (1-16:0, 2-18:1) transport, ER membrane-Golgi membrane
   diglyceride (1-16:0, 2-18:1) [endoplasmic reticulum membrane] <=> diglyceride (1-16:0, 2-18:1) [Golgi membrane]

564. IPC synthase (PI (1-16:0, 2-18:1) ceramide-1 (C26))
   1-phosphatidyl-1D-myo-inositol (1-16:0, 2-18:1) [Golgi membrane] + ceramide-1 (C26) [Golgi] => inositol-P-ceramide A (C26) [Golgi] + diglyceride (1-16:0, 2-18:1) [Golgi membrane]
   Genes: ODQ72194.1 and ODQ75467.1

565. IPC transport
   inositol-P-ceramide A (C26) [Golgi] <=> inositol-P-ceramide A (C26) [endoplasmic reticulum]
   Note: Modeling reaction required for intercellular transport, gene unknown

566. 1-phosphatidyl-1D-myo-inositol (1-16:0, 2-18:2) transport, ER membrane-Golgi membrane
   1-phosphatidyl-1D-myo-inositol (1-16:0, 2-18:2) [endoplasmic reticulum membrane] <=> 1-phosphatidyl-1D-myo-inositol (1-16:0, 2-18:2) [Golgi membrane]

567. IPC synthase (PI (1-16:0, 2-18:2) ceramide-1 (C24))
   1-phosphatidyl-1D-myo-inositol (1-16:0, 2-18:2) [Golgi membrane] + ceramide-1 (C24) [Golgi] => diglyceride (1-16:0, 2-18:2) [Golgi membrane] + inositol-P-ceramide A (C24) [Golgi]
   Genes: ODQ72194.1 and ODQ75467.1

568. diglyceride (1-16:0, 2-18:2) transport, ER membrane-Golgi membrane
   diglyceride (1-16:0, 2-18:2) [endoplasmic reticulum membrane] <=> diglyceride (1-16:0, 2-18:2) [Golgi membrane]

569. IPC synthase (PI (1-16:0, 2-18:2) ceramide-1 (C26))
   1-phosphatidyl-1D-myo-inositol (1-16:0, 2-18:2) [Golgi membrane] + ceramide-1 (C26) [Golgi] => diglyceride (1-16:0, 2-18:2) [Golgi membrane] + inositol-P-ceramide A (C26) [Golgi]
   Genes: ODQ72194.1 and ODQ75467.1

570. 1-phosphatidyl-1D-myo-inositol (1-16:0, 2-18:3) transport, ER membrane-Golgi membrane
   1-phosphatidyl-1D-myo-inositol (1-16:0, 2-18:3) [endoplasmic reticulum membrane] <=> 1-phosphatidyl-1D-myo-inositol (1-16:0, 2-18:3) [Golgi membrane]

571. IPC synthase (PI (1-16:0, 2-18:3) ceramide-1 (C24))
   1-phosphatidyl-1D-myo-inositol (1-16:0, 2-18:3) [Golgi membrane] + ceramide-1 (C24) [Golgi] => diglyceride (1-16:0, 2-18:3) [Golgi membrane] + inositol-P-ceramide A (C24) [Golgi]
   Genes: ODQ72194.1 and ODQ75467.1

572. diglyceride (1-16:0, 2-18:3) transport, ER membrane-Golgi membrane
   diglyceride (1-16:0, 2-18:3) [endoplasmic reticulum membrane] <=> diglyceride (1-16:0, 2-18:3) [Golgi membrane]

573. IPC synthase (PI (1-16:0, 2-18:3) ceramide-1 (C26))
   1-phosphatidyl-1D-myo-inositol (1-16:0, 2-18:3) [Golgi membrane] + ceramide-1 (C26) [Golgi] => diglyceride (1-16:0, 2-18:3) [Golgi membrane] + inositol-P-ceramide A (C26) [Golgi]
   Genes: ODQ72194.1 and ODQ75467.1

574. 1-phosphatidyl-1D-myo-inositol (1-18:0, 2-18:1) transport, ER membrane-Golgi membrane
   1-phosphatidyl-1D-myo-inositol (1-18:0, 2-18:1) [endoplasmic reticulum membrane] <=> 1-phosphatidyl-1D-myo-inositol (1-18:0, 2-18:1) [Golgi membrane]

575. IPC synthase (PI (1-18:0, 2-18:1) ceramide-1 (C24))
   1-phosphatidyl-1D-myo-inositol (1-18:0, 2-18:1) [Golgi membrane] + ceramide-1 (C24) [Golgi] => inositol-P-ceramide A (C24) [Golgi] + diglyceride (1-18:0, 2-18:1) [Golgi membrane]
   Genes: ODQ72194.1 and ODQ75467.1

576. diglyceride (1-18:0, 2-18:1) transport, ER membrane-Golgi membrane
   diglyceride (1-18:0, 2-18:1) [endoplasmic reticulum membrane] <=> diglyceride (1-18:0, 2-18:1) [Golgi membrane]

577. IPC synthase (PI (1-18:0, 2-18:1) ceramide-1 (C26))
   1-phosphatidyl-1D-myo-inositol (1-18:0, 2-18:1) [Golgi membrane] + ceramide-1 (C26) [Golgi] => inositol-P-ceramide A (C26) [Golgi] + diglyceride (1-18:0, 2-18:1) [Golgi membrane]
   Genes: ODQ72194.1 and ODQ75467.1

578. 1-phosphatidyl-1D-myo-inositol (1-18:0, 2-18:2) transport, ER membrane-Golgi membrane
   1-phosphatidyl-1D-myo-inositol (1-18:0, 2-18:2) [endoplasmic reticulum membrane] <=> 1-phosphatidyl-1D-myo-inositol (1-18:0, 2-18:2) [Golgi membrane]

579. IPC synthase (PI (1-18:0, 2-18:2) ceramide-1 (C24))
   1-phosphatidyl-1D-myo-inositol (1-18:0, 2-18:2) [Golgi membrane] + ceramide-1 (C24) [Golgi] => diglyceride (1-18:0, 2-18:2) [Golgi membrane] + inositol-P-ceramide A (C24) [Golgi]
   Genes: ODQ72194.1 and ODQ75467.1

580. diglyceride (1-18:0, 2-18:2) transport, ER membrane-Golgi membrane
   diglyceride (1-18:0, 2-18:2) [endoplasmic reticulum membrane] <=> diglyceride (1-18:0, 2-18:2) [Golgi membrane]

581. IPC synthase (PI (1-18:0, 2-18:2) ceramide-1 (C26))
   1-phosphatidyl-1D-myo-inositol (1-18:0, 2-18:2) [Golgi membrane] + ceramide-1 (C26) [Golgi] => diglyceride (1-18:0, 2-18:2) [Golgi membrane] + inositol-P-ceramide A (C26) [Golgi]
   Genes: ODQ72194.1 and ODQ75467.1

582. 1-phosphatidyl-1D-myo-inositol (1-18:0, 2-18:3) transport, ER membrane-Golgi membrane
   1-phosphatidyl-1D-myo-inositol (1-18:0, 2-18:3) [endoplasmic reticulum membrane] <=> 1-phosphatidyl-1D-myo-inositol (1-18:0, 2-18:3) [Golgi membrane]

583. IPC synthase (PI (1-18:0, 2-18:3) ceramide-1 (C24))
   1-phosphatidyl-1D-myo-inositol (1-18:0, 2-18:3) [Golgi membrane] + ceramide-1 (C24) [Golgi] => diglyceride (1-18:0, 2-18:3) [Golgi membrane] + inositol-P-ceramide A (C24) [Golgi]
   Genes: ODQ72194.1 and ODQ75467.1

584. diglyceride (1-18:0, 2-18:3) transport, ER membrane-Golgi membrane
   diglyceride (1-18:0, 2-18:3) [endoplasmic reticulum membrane] <=> diglyceride (1-18:0, 2-18:3) [Golgi membrane]

585. IPC synthase (PI (1-18:0, 2-18:3) ceramide-1 (C26))
   1-phosphatidyl-1D-myo-inositol (1-18:0, 2-18:3) [Golgi membrane] + ceramide-1 (C26) [Golgi] => diglyceride (1-18:0, 2-18:3) [Golgi membrane] + inositol-P-ceramide A (C26) [Golgi]
   Genes: ODQ72194.1 and ODQ75467.1

586. 1-phosphatidyl-1D-myo-inositol (1-16:0, 2-16:1) transport, ER membrane-Golgi membrane
   1-phosphatidyl-1D-myo-inositol (1-16:0, 2-16:1) [endoplasmic reticulum membrane] <=> 1-phosphatidyl-1D-myo-inositol (1-16:0, 2-16:1) [Golgi membrane]

587. IPC synthase (PI (1-16:0, 2-16:1) ceramide-1 (C24))
   ceramide-1 (C24) [Golgi] + 1-phosphatidyl-1D-myo-inositol (1-16:0, 2-16:1) [Golgi membrane] => inositol-P-ceramide A (C24) [Golgi] + diglyceride (1-16:0, 2-16:1) [Golgi membrane]
   Genes: ODQ72194.1 and ODQ75467.1

588. diglyceride (1-16:0, 2-16:1) transport, ER membrane-Golgi membrane
   diglyceride (1-16:0, 2-16:1) [endoplasmic reticulum membrane] <=> diglyceride (1-16:0, 2-16:1) [Golgi membrane]

589. IPC synthase (PI (1-16:0, 2-16:1) ceramide-1 (C26))
   ceramide-1 (C26) [Golgi] + 1-phosphatidyl-1D-myo-inositol (1-16:0, 2-16:1) [Golgi membrane] => inositol-P-ceramide A (C26) [Golgi] + diglyceride (1-16:0, 2-16:1) [Golgi membrane]
   Genes: ODQ72194.1 and ODQ75467.1

590. 1-phosphatidyl-1D-myo-inositol (1-18:0, 2-16:1) transport, ER membrane-Golgi membrane
   1-phosphatidyl-1D-myo-inositol (1-18:0, 2-16:1) [endoplasmic reticulum membrane] <=> 1-phosphatidyl-1D-myo-inositol (1-18:0, 2-16:1) [Golgi membrane]

591. IPC synthase (PI (1-18:0, 2-16:1) ceramide-1 (C24))
   ceramide-1 (C24) [Golgi] + 1-phosphatidyl-1D-myo-inositol (1-18:0, 2-16:1) [Golgi membrane] => inositol-P-ceramide A (C24) [Golgi] + diglyceride (1-18:0, 2-16:1) [Golgi membrane]
   Genes: ODQ72194.1 and ODQ75467.1

592. diglyceride (1-18:0, 2-16:1) transport, ER membrane-Golgi membrane
   diglyceride (1-18:0, 2-16:1) [endoplasmic reticulum membrane] <=> diglyceride (1-18:0, 2-16:1) [Golgi membrane]

593. IPC synthase (PI (1-18:0, 2-16:1) ceramide-1 (C26))
   ceramide-1 (C26) [Golgi] + 1-phosphatidyl-1D-myo-inositol (1-18:0, 2-16:1) [Golgi membrane] => inositol-P-ceramide A (C26) [Golgi] + diglyceride (1-18:0, 2-16:1) [Golgi membrane]
   Genes: ODQ72194.1 and ODQ75467.1

594. 1-phosphatidyl-1D-myo-inositol (1-16:0, 2-18:1) transport, ER membrane-nucleus
   1-phosphatidyl-1D-myo-inositol (1-16:0, 2-18:1) [endoplasmic reticulum membrane] <=> 1-phosphatidyl-1D-myo-inositol (1-16:0, 2-18:1) [nucleus]

595. 1-phosphatidyl-1D-myo-inositol (1-16:0, 2-18:2) transport, ER membrane-nucleus
   1-phosphatidyl-1D-myo-inositol (1-16:0, 2-18:2) [endoplasmic reticulum membrane] <=> 1-phosphatidyl-1D-myo-inositol (1-16:0, 2-18:2) [nucleus]

596. 1-phosphatidyl-1D-myo-inositol (1-16:0, 2-18:3) transport, ER membrane-nucleus
   1-phosphatidyl-1D-myo-inositol (1-16:0, 2-18:3) [endoplasmic reticulum membrane] <=> 1-phosphatidyl-1D-myo-inositol (1-16:0, 2-18:3) [nucleus]

597. 1-phosphatidyl-1D-myo-inositol (1-18:0, 2-18:1) transport, ER membrane-nucleus
   1-phosphatidyl-1D-myo-inositol (1-18:0, 2-18:1) [endoplasmic reticulum membrane] <=> 1-phosphatidyl-1D-myo-inositol (1-18:0, 2-18:1) [nucleus]

598. 1-phosphatidyl-1D-myo-inositol (1-18:0, 2-18:2) transport, ER membrane-nucleus
   1-phosphatidyl-1D-myo-inositol (1-18:0, 2-18:2) [endoplasmic reticulum membrane] <=> 1-phosphatidyl-1D-myo-inositol (1-18:0, 2-18:2) [nucleus]

599. 1-phosphatidyl-1D-myo-inositol (1-18:0, 2-18:3) transport, ER membrane-nucleus
   1-phosphatidyl-1D-myo-inositol (1-18:0, 2-18:3) [endoplasmic reticulum membrane] <=> 1-phosphatidyl-1D-myo-inositol (1-18:0, 2-18:3) [nucleus]

600. 1-phosphatidyl-1D-myo-inositol (1-16:0, 2-16:1) transport, ER membrane-nucleus
   1-phosphatidyl-1D-myo-inositol (1-16:0, 2-16:1) [endoplasmic reticulum membrane] <=> 1-phosphatidyl-1D-myo-inositol (1-16:0, 2-16:1) [nucleus]

601. 1-phosphatidyl-1D-myo-inositol (1-18:0, 2-16:1) transport, ER membrane-nucleus
   1-phosphatidyl-1D-myo-inositol (1-18:0, 2-16:1) [endoplasmic reticulum membrane] <=> 1-phosphatidyl-1D-myo-inositol (1-18:0, 2-16:1) [nucleus]

602. 1-phosphatidyl-1D-myo-inositol (1-16:0, 2-18:1) transport, ER membrane-vacuolar membrane
   1-phosphatidyl-1D-myo-inositol (1-16:0, 2-18:1) [endoplasmic reticulum membrane] <=> 1-phosphatidyl-1D-myo-inositol (1-16:0, 2-18:1) [vacuolar membrane]

603. 1-phosphatidyl-1D-myo-inositol (1-16:0, 2-18:2) transport, ER membrane-vacuolar membrane
   1-phosphatidyl-1D-myo-inositol (1-16:0, 2-18:2) [endoplasmic reticulum membrane] <=> 1-phosphatidyl-1D-myo-inositol (1-16:0, 2-18:2) [vacuolar membrane]

604. 1-phosphatidyl-1D-myo-inositol (1-16:0, 2-18:3) transport, ER membrane-vacuolar membrane
   1-phosphatidyl-1D-myo-inositol (1-16:0, 2-18:3) [endoplasmic reticulum membrane] <=> 1-phosphatidyl-1D-myo-inositol (1-16:0, 2-18:3) [vacuolar membrane]

605. 1-phosphatidyl-1D-myo-inositol (1-18:0, 2-18:1) transport, ER membrane-vacuolar membrane
   1-phosphatidyl-1D-myo-inositol (1-18:0, 2-18:1) [endoplasmic reticulum membrane] <=> 1-phosphatidyl-1D-myo-inositol (1-18:0, 2-18:1) [vacuolar membrane]

606. 1-phosphatidyl-1D-myo-inositol (1-18:0, 2-18:2) transport, ER membrane-vacuolar membrane
   1-phosphatidyl-1D-myo-inositol (1-18:0, 2-18:2) [endoplasmic reticulum membrane] <=> 1-phosphatidyl-1D-myo-inositol (1-18:0, 2-18:2) [vacuolar membrane]

607. 1-phosphatidyl-1D-myo-inositol (1-18:0, 2-18:3) transport, ER membrane-vacuolar membrane
   1-phosphatidyl-1D-myo-inositol (1-18:0, 2-18:3) [endoplasmic reticulum membrane] <=> 1-phosphatidyl-1D-myo-inositol (1-18:0, 2-18:3) [vacuolar membrane]

608. 1-phosphatidyl-1D-myo-inositol (1-16:0, 2-16:1) transport, ER membrane-vacuolar membrane
   1-phosphatidyl-1D-myo-inositol (1-16:0, 2-16:1) [endoplasmic reticulum membrane] <=> 1-phosphatidyl-1D-myo-inositol (1-16:0, 2-16:1) [vacuolar membrane]

609. 1-phosphatidyl-1D-myo-inositol (1-18:0, 2-16:1) transport, ER membrane-vacuolar membrane
   1-phosphatidyl-1D-myo-inositol (1-18:0, 2-16:1) [endoplasmic reticulum membrane] <=> 1-phosphatidyl-1D-myo-inositol (1-18:0, 2-16:1) [vacuolar membrane]

610. 1-phosphatidyl-1D-myo-inositol 3,5-bisphosphate (1-16:0, 2-18:1) transport, vacuolar membrane-cytoplasm
   1-phosphatidyl-1D-myo-inositol 3,5-bisphosphate (1-16:0, 2-18:1) [vacuolar membrane] <=> 1-phosphatidyl-1D-myo-inositol 3,5-bisphosphate (1-16:0, 2-18:1) [cytoplasm]

611. 1-phosphatidyl-1D-myo-inositol 3,5-bisphosphate (1-16:0, 2-18:2) transport, vacuolar membrane-cytoplasm
   1-phosphatidyl-1D-myo-inositol 3,5-bisphosphate (1-16:0, 2-18:2) [vacuolar membrane] <=> 1-phosphatidyl-1D-myo-inositol 3,5-bisphosphate (1-16:0, 2-18:2) [cytoplasm]

612. 1-phosphatidyl-1D-myo-inositol 3,5-bisphosphate (1-16:0, 2-18:3) transport, vacuolar membrane-cytoplasm
   1-phosphatidyl-1D-myo-inositol 3,5-bisphosphate (1-16:0, 2-18:3) [vacuolar membrane] <=> 1-phosphatidyl-1D-myo-inositol 3,5-bisphosphate (1-16:0, 2-18:3) [cytoplasm]

613. 1-phosphatidyl-1D-myo-inositol 3,5-bisphosphate (1-18:0, 2-18:1) transport, vacuolar membrane-cytoplasm
   1-phosphatidyl-1D-myo-inositol 3,5-bisphosphate (1-18:0, 2-18:1) [vacuolar membrane] <=> 1-phosphatidyl-1D-myo-inositol 3,5-bisphosphate (1-18:0, 2-18:1) [cytoplasm]

614. 1-phosphatidyl-1D-myo-inositol 3,5-bisphosphate (1-18:0, 2-18:2) transport, vacuolar membrane-cytoplasm
   1-phosphatidyl-1D-myo-inositol 3,5-bisphosphate (1-18:0, 2-18:2) [vacuolar membrane] <=> 1-phosphatidyl-1D-myo-inositol 3,5-bisphosphate (1-18:0, 2-18:2) [cytoplasm]

615. 1-phosphatidyl-1D-myo-inositol 3,5-bisphosphate (1-18:0, 2-18:3) transport, vacuolar membrane-cytoplasm
   1-phosphatidyl-1D-myo-inositol 3,5-bisphosphate (1-18:0, 2-18:3) [vacuolar membrane] <=> 1-phosphatidyl-1D-myo-inositol 3,5-bisphosphate (1-18:0, 2-18:3) [cytoplasm]

616. 1-phosphatidyl-1D-myo-inositol 3,5-bisphosphate (1-16:0, 2-16:1) transport, vacuolar membrane-cytoplasm
   1-phosphatidyl-1D-myo-inositol 3,5-bisphosphate (1-16:0, 2-16:1) [vacuolar membrane] <=> 1-phosphatidyl-1D-myo-inositol 3,5-bisphosphate (1-16:0, 2-16:1) [cytoplasm]

617. 1-phosphatidyl-1D-myo-inositol 3,5-bisphosphate (1-18:0, 2-16:1) transport, vacuolar membrane-cytoplasm
   1-phosphatidyl-1D-myo-inositol 3,5-bisphosphate (1-18:0, 2-16:1) [vacuolar membrane] <=> 1-phosphatidyl-1D-myo-inositol 3,5-bisphosphate (1-18:0, 2-16:1) [cytoplasm]

618. 1-phosphatidyl-1D-myo-inositol 3,5-bisphosphate (1-16:0, 2-18:1) transport, vacuolar membrane-cell envelope
   1-phosphatidyl-1D-myo-inositol 3,5-bisphosphate (1-16:0, 2-18:1) [vacuolar membrane] <=> 1-phosphatidyl-1D-myo-inositol 3,5-bisphosphate (1-16:0, 2-18:1) [cell envelope]

619. 1-phosphatidyl-1D-myo-inositol 3,5-bisphosphate (1-16:0, 2-18:2) transport, vacuolar membrane-cell envelope
   1-phosphatidyl-1D-myo-inositol 3,5-bisphosphate (1-16:0, 2-18:2) [vacuolar membrane] <=> 1-phosphatidyl-1D-myo-inositol 3,5-bisphosphate (1-16:0, 2-18:2) [cell envelope]

620. 1-phosphatidyl-1D-myo-inositol 3,5-bisphosphate (1-16:0, 2-18:3) transport, vacuolar membrane-cell envelope
   1-phosphatidyl-1D-myo-inositol 3,5-bisphosphate (1-16:0, 2-18:3) [vacuolar membrane] <=> 1-phosphatidyl-1D-myo-inositol 3,5-bisphosphate (1-16:0, 2-18:3) [cell envelope]

621. 1-phosphatidyl-1D-myo-inositol 3,5-bisphosphate (1-18:0, 2-18:1) transport, vacuolar membrane-cell envelope
   1-phosphatidyl-1D-myo-inositol 3,5-bisphosphate (1-18:0, 2-18:1) [vacuolar membrane] <=> 1-phosphatidyl-1D-myo-inositol 3,5-bisphosphate (1-18:0, 2-18:1) [cell envelope]

622. 1-phosphatidyl-1D-myo-inositol 3,5-bisphosphate (1-18:0, 2-18:2) transport, vacuolar membrane-cell envelope
   1-phosphatidyl-1D-myo-inositol 3,5-bisphosphate (1-18:0, 2-18:2) [vacuolar membrane] <=> 1-phosphatidyl-1D-myo-inositol 3,5-bisphosphate (1-18:0, 2-18:2) [cell envelope]

623. 1-phosphatidyl-1D-myo-inositol 3,5-bisphosphate (1-18:0, 2-18:3) transport, vacuolar membrane-cell envelope
   1-phosphatidyl-1D-myo-inositol 3,5-bisphosphate (1-18:0, 2-18:3) [vacuolar membrane] <=> 1-phosphatidyl-1D-myo-inositol 3,5-bisphosphate (1-18:0, 2-18:3) [cell envelope]

624. 1-phosphatidyl-1D-myo-inositol 3,5-bisphosphate (1-16:0, 2-16:1) transport, vacuolar membrane-cell envelope
   1-phosphatidyl-1D-myo-inositol 3,5-bisphosphate (1-16:0, 2-16:1) [vacuolar membrane] <=> 1-phosphatidyl-1D-myo-inositol 3,5-bisphosphate (1-16:0, 2-16:1) [cell envelope]

625. 1-phosphatidyl-1D-myo-inositol 3,5-bisphosphate (1-18:0, 2-16:1) transport, vacuolar membrane-cell envelope
   1-phosphatidyl-1D-myo-inositol 3,5-bisphosphate (1-18:0, 2-16:1) [vacuolar membrane] <=> 1-phosphatidyl-1D-myo-inositol 3,5-bisphosphate (1-18:0, 2-16:1) [cell envelope]

626. 1-phosphatidyl-1D-myo-inositol 3-phosphate (1-16:0, 2-18:1) transport, vacuolar membrane-endoplasmic reticulum membrane
   1-phosphatidyl-1D-myo-inositol 3-phosphate (1-16:0, 2-18:1) [vacuolar membrane] <=> 1-phosphatidyl-1D-myo-inositol 3-phosphate (1-16:0, 2-18:1) [endoplasmic reticulum membrane]

627. 1-phosphatidyl-1D-myo-inositol 3-phosphate (1-16:0, 2-18:2) transport, vacuolar membrane-endoplasmic reticulum membrane
   1-phosphatidyl-1D-myo-inositol 3-phosphate (1-16:0, 2-18:2) [vacuolar membrane] <=> 1-phosphatidyl-1D-myo-inositol 3-phosphate (1-16:0, 2-18:2) [endoplasmic reticulum membrane]

628. 1-phosphatidyl-1D-myo-inositol 3-phosphate (1-16:0, 2-18:3) transport, vacuolar membrane-endoplasmic reticulum membrane
   1-phosphatidyl-1D-myo-inositol 3-phosphate (1-16:0, 2-18:3) [vacuolar membrane] <=> 1-phosphatidyl-1D-myo-inositol 3-phosphate (1-16:0, 2-18:3) [endoplasmic reticulum membrane]

629. 1-phosphatidyl-1D-myo-inositol 3-phosphate (1-18:0, 2-18:1) transport, vacuolar membrane-endoplasmic reticulum membrane
   1-phosphatidyl-1D-myo-inositol 3-phosphate (1-18:0, 2-18:1) [vacuolar membrane] <=> 1-phosphatidyl-1D-myo-inositol 3-phosphate (1-18:0, 2-18:1) [endoplasmic reticulum membrane]

630. 1-phosphatidyl-1D-myo-inositol 3-phosphate (1-18:0, 2-18:2) transport, vacuolar membrane-endoplasmic reticulum membrane
   1-phosphatidyl-1D-myo-inositol 3-phosphate (1-18:0, 2-18:2) [vacuolar membrane] <=> 1-phosphatidyl-1D-myo-inositol 3-phosphate (1-18:0, 2-18:2) [endoplasmic reticulum membrane]

631. 1-phosphatidyl-1D-myo-inositol 3-phosphate (1-18:0, 2-18:3) transport, vacuolar membrane-endoplasmic reticulum membrane
   1-phosphatidyl-1D-myo-inositol 3-phosphate (1-18:0, 2-18:3) [vacuolar membrane] <=> 1-phosphatidyl-1D-myo-inositol 3-phosphate (1-18:0, 2-18:3) [endoplasmic reticulum membrane]

632. 1-phosphatidyl-1D-myo-inositol 3-phosphate (1-16:0, 2-16:1) transport, vacuolar membrane-endoplasmic reticulum membrane
   1-phosphatidyl-1D-myo-inositol 3-phosphate (1-16:0, 2-16:1) [vacuolar membrane] <=> 1-phosphatidyl-1D-myo-inositol 3-phosphate (1-16:0, 2-16:1) [endoplasmic reticulum membrane]

633. 1-phosphatidyl-1D-myo-inositol 3-phosphate (1-18:0, 2-16:1) transport, vacuolar membrane-endoplasmic reticulum membrane
   1-phosphatidyl-1D-myo-inositol 3-phosphate (1-18:0, 2-16:1) [vacuolar membrane] <=> 1-phosphatidyl-1D-myo-inositol 3-phosphate (1-18:0, 2-16:1) [endoplasmic reticulum membrane]

634. 1-phosphatidyl-1D-myo-inositol 3-phosphate (1-16:0, 2-18:1) transport, vacuolar membrane-Golgi membrane
   1-phosphatidyl-1D-myo-inositol 3-phosphate (1-16:0, 2-18:1) [vacuolar membrane] <=> 1-phosphatidyl-1D-myo-inositol 3-phosphate (1-16:0, 2-18:1) [Golgi membrane]

635. 1-phosphatidyl-1D-myo-inositol 3-phosphate (1-16:0, 2-18:2) transport, vacuolar membrane-Golgi membrane
   1-phosphatidyl-1D-myo-inositol 3-phosphate (1-16:0, 2-18:2) [vacuolar membrane] <=> 1-phosphatidyl-1D-myo-inositol 3-phosphate (1-16:0, 2-18:2) [Golgi membrane]

636. 1-phosphatidyl-1D-myo-inositol 3-phosphate (1-16:0, 2-18:3) transport, vacuolar membrane-Golgi membrane
   1-phosphatidyl-1D-myo-inositol 3-phosphate (1-16:0, 2-18:3) [vacuolar membrane] <=> 1-phosphatidyl-1D-myo-inositol 3-phosphate (1-16:0, 2-18:3) [Golgi membrane]

637. 1-phosphatidyl-1D-myo-inositol 3-phosphate (1-18:0, 2-18:1) transport, vacuolar membrane-Golgi membrane
   1-phosphatidyl-1D-myo-inositol 3-phosphate (1-18:0, 2-18:1) [vacuolar membrane] <=> 1-phosphatidyl-1D-myo-inositol 3-phosphate (1-18:0, 2-18:1) [Golgi membrane]

638. 1-phosphatidyl-1D-myo-inositol 3-phosphate (1-18:0, 2-18:2) transport, vacuolar membrane-Golgi membrane
   1-phosphatidyl-1D-myo-inositol 3-phosphate (1-18:0, 2-18:2) [vacuolar membrane] <=> 1-phosphatidyl-1D-myo-inositol 3-phosphate (1-18:0, 2-18:2) [Golgi membrane]

639. 1-phosphatidyl-1D-myo-inositol 3-phosphate (1-18:0, 2-18:3) transport, vacuolar membrane-Golgi membrane
   1-phosphatidyl-1D-myo-inositol 3-phosphate (1-18:0, 2-18:3) [vacuolar membrane] <=> 1-phosphatidyl-1D-myo-inositol 3-phosphate (1-18:0, 2-18:3) [Golgi membrane]

640. 1-phosphatidyl-1D-myo-inositol 3-phosphate (1-16:0, 2-16:1) transport, vacuolar membrane-Golgi membrane
   1-phosphatidyl-1D-myo-inositol 3-phosphate (1-16:0, 2-16:1) [vacuolar membrane] <=> 1-phosphatidyl-1D-myo-inositol 3-phosphate (1-16:0, 2-16:1) [Golgi membrane]

641. 1-phosphatidyl-1D-myo-inositol 3-phosphate (1-18:0, 2-16:1) transport, vacuolar membrane-Golgi membrane
   1-phosphatidyl-1D-myo-inositol 3-phosphate (1-18:0, 2-16:1) [vacuolar membrane] <=> 1-phosphatidyl-1D-myo-inositol 3-phosphate (1-18:0, 2-16:1) [Golgi membrane]

642. 1-phosphatidyl-1D-myo-inositol 4,5-bisphosphate (1-16:0, 2-18:1) transport, cytoplasm-cell envelope
   1-phosphatidyl-1D-myo-inositol 4,5-bisphosphate (1-16:0, 2-18:1) [cytoplasm] <=> 1-phosphatidyl-1D-myo-inositol 4,5-bisphosphate (1-16:0, 2-18:1) [cell envelope]

643. 1-phosphatidyl-1D-myo-inositol 4,5-bisphosphate (1-16:0, 2-18:2) transport, cytoplasm-cell envelope
   1-phosphatidyl-1D-myo-inositol 4,5-bisphosphate (1-16:0, 2-18:2) [cytoplasm] <=> 1-phosphatidyl-1D-myo-inositol 4,5-bisphosphate (1-16:0, 2-18:2) [cell envelope]

644. 1-phosphatidyl-1D-myo-inositol 4,5-bisphosphate (1-16:0, 2-18:3) transport, cytoplasm-cell envelope
   1-phosphatidyl-1D-myo-inositol 4,5-bisphosphate (1-16:0, 2-18:3) [cytoplasm] <=> 1-phosphatidyl-1D-myo-inositol 4,5-bisphosphate (1-16:0, 2-18:3) [cell envelope]

645. 1-phosphatidyl-1D-myo-inositol 4,5-bisphosphate (1-18:0, 2-18:1) transport, cytoplasm-cell envelope
   1-phosphatidyl-1D-myo-inositol 4,5-bisphosphate (1-18:0, 2-18:1) [cytoplasm] <=> 1-phosphatidyl-1D-myo-inositol 4,5-bisphosphate (1-18:0, 2-18:1) [cell envelope]

646. 1-phosphatidyl-1D-myo-inositol 4,5-bisphosphate (1-18:0, 2-18:2) transport, cytoplasm-cell envelope
   1-phosphatidyl-1D-myo-inositol 4,5-bisphosphate (1-18:0, 2-18:2) [cytoplasm] <=> 1-phosphatidyl-1D-myo-inositol 4,5-bisphosphate (1-18:0, 2-18:2) [cell envelope]

647. 1-phosphatidyl-1D-myo-inositol 4,5-bisphosphate (1-18:0, 2-18:3) transport, cytoplasm-cell envelope
   1-phosphatidyl-1D-myo-inositol 4,5-bisphosphate (1-18:0, 2-18:3) [cytoplasm] <=> 1-phosphatidyl-1D-myo-inositol 4,5-bisphosphate (1-18:0, 2-18:3) [cell envelope]

648. 1-phosphatidyl-1D-myo-inositol 4,5-bisphosphate (1-16:0, 2-16:1) transport, cytoplasm-cell envelope
   1-phosphatidyl-1D-myo-inositol 4,5-bisphosphate (1-16:0, 2-16:1) [cytoplasm] <=> 1-phosphatidyl-1D-myo-inositol 4,5-bisphosphate (1-16:0, 2-16:1) [cell envelope]

649. 1-phosphatidyl-1D-myo-inositol 4,5-bisphosphate (1-18:0, 2-16:1) transport, cytoplasm-cell envelope
   1-phosphatidyl-1D-myo-inositol 4,5-bisphosphate (1-18:0, 2-16:1) [cytoplasm] <=> 1-phosphatidyl-1D-myo-inositol 4,5-bisphosphate (1-18:0, 2-16:1) [cell envelope]

650. 1-phosphatidyl-1D-myo-inositol 4,5-bisphosphate (1-16:0, 2-18:1) transport, cytoplasm-endoplasmic reticulum membrane
   1-phosphatidyl-1D-myo-inositol 4,5-bisphosphate (1-16:0, 2-18:1) [cytoplasm] <=> 1-phosphatidyl-1D-myo-inositol 4,5-bisphosphate (1-16:0, 2-18:1) [endoplasmic reticulum membrane]

651. 1-phosphatidyl-1D-myo-inositol 4,5-bisphosphate (1-16:0, 2-18:2) transport, cytoplasm-endoplasmic reticulum membrane
   1-phosphatidyl-1D-myo-inositol 4,5-bisphosphate (1-16:0, 2-18:2) [cytoplasm] <=> 1-phosphatidyl-1D-myo-inositol 4,5-bisphosphate (1-16:0, 2-18:2) [endoplasmic reticulum membrane]

652. 1-phosphatidyl-1D-myo-inositol 4,5-bisphosphate (1-16:0, 2-18:3) transport, cytoplasm-endoplasmic reticulum membrane
   1-phosphatidyl-1D-myo-inositol 4,5-bisphosphate (1-16:0, 2-18:3) [cytoplasm] <=> 1-phosphatidyl-1D-myo-inositol 4,5-bisphosphate (1-16:0, 2-18:3) [endoplasmic reticulum membrane]

653. 1-phosphatidyl-1D-myo-inositol 4,5-bisphosphate (1-18:0, 2-18:1) transport, cytoplasm-endoplasmic reticulum membrane
   1-phosphatidyl-1D-myo-inositol 4,5-bisphosphate (1-18:0, 2-18:1) [cytoplasm] <=> 1-phosphatidyl-1D-myo-inositol 4,5-bisphosphate (1-18:0, 2-18:1) [endoplasmic reticulum membrane]

654. 1-phosphatidyl-1D-myo-inositol 4,5-bisphosphate (1-18:0, 2-18:2) transport, cytoplasm-endoplasmic reticulum membrane
   1-phosphatidyl-1D-myo-inositol 4,5-bisphosphate (1-18:0, 2-18:2) [cytoplasm] <=> 1-phosphatidyl-1D-myo-inositol 4,5-bisphosphate (1-18:0, 2-18:2) [endoplasmic reticulum membrane]

655. 1-phosphatidyl-1D-myo-inositol 4,5-bisphosphate (1-18:0, 2-18:3) transport, cytoplasm-endoplasmic reticulum membrane
   1-phosphatidyl-1D-myo-inositol 4,5-bisphosphate (1-18:0, 2-18:3) [cytoplasm] <=> 1-phosphatidyl-1D-myo-inositol 4,5-bisphosphate (1-18:0, 2-18:3) [endoplasmic reticulum membrane]

656. 1-phosphatidyl-1D-myo-inositol 4,5-bisphosphate (1-16:0, 2-16:1) transport, cytoplasm-endoplasmic reticulum membrane
   1-phosphatidyl-1D-myo-inositol 4,5-bisphosphate (1-16:0, 2-16:1) [cytoplasm] <=> 1-phosphatidyl-1D-myo-inositol 4,5-bisphosphate (1-16:0, 2-16:1) [endoplasmic reticulum membrane]

657. 1-phosphatidyl-1D-myo-inositol 4,5-bisphosphate (1-18:0, 2-16:1) transport, cytoplasm-endoplasmic reticulum membrane
   1-phosphatidyl-1D-myo-inositol 4,5-bisphosphate (1-18:0, 2-16:1) [cytoplasm] <=> 1-phosphatidyl-1D-myo-inositol 4,5-bisphosphate (1-18:0, 2-16:1) [endoplasmic reticulum membrane]

658. 1-phosphatidyl-1D-myo-inositol 4,5-bisphosphate (1-16:0, 2-18:1) transport, cytoplasm-nucleus
   1-phosphatidyl-1D-myo-inositol 4,5-bisphosphate (1-16:0, 2-18:1) [cytoplasm] <=> 1-phosphatidyl-1D-myo-inositol 4,5-bisphosphate (1-16:0, 2-18:1) [nucleus]

659. 1-phosphatidyl-1D-myo-inositol 4,5-bisphosphate (1-16:0, 2-18:2) transport, cytoplasm-nucleus
   1-phosphatidyl-1D-myo-inositol 4,5-bisphosphate (1-16:0, 2-18:2) [cytoplasm] <=> 1-phosphatidyl-1D-myo-inositol 4,5-bisphosphate (1-16:0, 2-18:2) [nucleus]

660. 1-phosphatidyl-1D-myo-inositol 4,5-bisphosphate (1-16:0, 2-18:3) transport, cytoplasm-nucleus
   1-phosphatidyl-1D-myo-inositol 4,5-bisphosphate (1-16:0, 2-18:3) [cytoplasm] <=> 1-phosphatidyl-1D-myo-inositol 4,5-bisphosphate (1-16:0, 2-18:3) [nucleus]

661. 1-phosphatidyl-1D-myo-inositol 4,5-bisphosphate (1-18:0, 2-18:1) transport, cytoplasm-nucleus
   1-phosphatidyl-1D-myo-inositol 4,5-bisphosphate (1-18:0, 2-18:1) [cytoplasm] <=> 1-phosphatidyl-1D-myo-inositol 4,5-bisphosphate (1-18:0, 2-18:1) [nucleus]

662. 1-phosphatidyl-1D-myo-inositol 4,5-bisphosphate (1-18:0, 2-18:2) transport, cytoplasm-nucleus
   1-phosphatidyl-1D-myo-inositol 4,5-bisphosphate (1-18:0, 2-18:2) [cytoplasm] <=> 1-phosphatidyl-1D-myo-inositol 4,5-bisphosphate (1-18:0, 2-18:2) [nucleus]

663. 1-phosphatidyl-1D-myo-inositol 4,5-bisphosphate (1-18:0, 2-18:3) transport, cytoplasm-nucleus
   1-phosphatidyl-1D-myo-inositol 4,5-bisphosphate (1-18:0, 2-18:3) [cytoplasm] <=> 1-phosphatidyl-1D-myo-inositol 4,5-bisphosphate (1-18:0, 2-18:3) [nucleus]

664. 1-phosphatidyl-1D-myo-inositol 4,5-bisphosphate (1-16:0, 2-16:1) transport, cytoplasm-nucleus
   1-phosphatidyl-1D-myo-inositol 4,5-bisphosphate (1-16:0, 2-16:1) [cytoplasm] <=> 1-phosphatidyl-1D-myo-inositol 4,5-bisphosphate (1-16:0, 2-16:1) [nucleus]

Subsystem: Transport